One subsystem of AGORA2 Enterococcus faecalis ERV103, a genome-scale metabolic model of Enterococcus faecalis ERV103, version 2.01: 3 reactions and 7 genes.

1. Biotin-amide amidohydrolase
   Biotin amide + H2O <-> Biotin + Ammonium  (cytosol)
   Genes: HMPREF1328_RS10520 or HMPREF1328_RS11090

2. biotin-carboxyl-carrier-protein:carbon-dioxide ligase (ADP-forming)
   Holocarboxylase (biotin covalent bound to Lys residue of apoC) + ATP + Bicarbonate -> ADP + Carboxybiotin-carboxyl-carrier protein + H+ + phosphate  (cytosol)
   Genes: (unknown gene and HMPREF1328_RS10730 and HMPREF1328_RS13285 and HMPREF1328_RS13275) or (WP_002379523.1 or WP_002382795.1)

3. Biotinidase (Biotin), EC 3.5.1.12
   Biocytin + H2O -> Biotin + L-lysine  (cytosol)
   Genes: HMPREF1328_RS11090 or HMPREF1328_RS10520
   MetaNetX MNXR96331

Subsystem: Biotin metabolism